Anaplerotic Reactions in Achromobacter xylosoxidans
Subsystem of Achromobacter xylosoxidans GCA_900009115.1 (cristalzucsd/Achromobacter_xylosoxidans), a genome-scale metabolic model of Achromobacter xylosoxidans. It holds 8 reactions and 12 genes.
The model file names no subsystems; reactions are grouped by the subsystem or pathway that their identifiers have in BiGG, VMH, KEGG or MetaCyc, so a group may be only a fragment of its pathway.

- Inorganic triphosphate + H2O => H+ + Phosphate + Diphosphate in the cytoplasm. Inorganic triphosphatase (EC 3.6.1.25), encoded by G_CUR67669__46__1 or G_CUR68568__46__1. Rhea 14158, 14160; KEGG R00138; MetaNetX MNXR103069.
- Diphosphate + H2O => H+ + 2 Phosphate in the cytoplasm. Inorganic diphosphatase (EC 3.6.1.1), encoded by G_CUR64776__46__1. Rhea 24577, 24576; KEGG R00004; MetaNetX MNXR100808.
- Isocitrate => Glyoxylate + Succinate in the cytoplasm. Isocitrate lyase (EC 4.1.3.1), encoded by G_CUR70400__46__1. Rhea 13248, 13245; KEGG R00479; MetaNetX MNXR100789.
- Acetyl-CoA + Glyoxylate + H2O => H+ + L-Malate + Coenzyme A in the cytoplasm. Malate synthase (EC 2.3.3.9), encoded by G_CUR66530__46__1. Rhea 18181, 18182; KEGG R00472; MetaNetX MNXR101347.
- Nicotinamide adenine dinucleotide + L-Malate => Pyruvate + Nicotinamide adenine dinucleotide - reduced + CO2 in the cytoplasm. Malic enzyme (NAD) (EC 1.1.1.38, 1.1.1.39), encoded by G_CUR65004__46__1 or G_CUR68850__46__1. Rhea 12655, 12654; KEGG R00214; MetaNetX MNXR101446.
- L-Malate + Nicotinamide adenine dinucleotide phosphate => Nicotinamide adenine dinucleotide phosphate - reduced + Pyruvate + CO2 in the cytoplasm. Malic enzyme (NADP) (EC 1.1.1.40), encoded by G_CUR64994__46__1 or G_CUR67528__46__1 or G_CUR67376__46__1. Rhea 18255, 18256; KEGG R00216; MetaNetX MNXR101443.
- ATP + Oxaloacetate => Phosphoenolpyruvate + ADP + CO2 in the cytoplasm. Phosphoenolpyruvate carboxykinase (EC 4.1.1.49), encoded by G_CUR68061__46__1. Rhea 18620, 18618; KEGG R00341; MetaNetX MNXR103099.
- Phosphoenolpyruvate + H2O + CO2 => H+ + Phosphate + Oxaloacetate in the cytoplasm. Phosphoenolpyruvate carboxylase (EC 4.1.1.31), encoded by G_CUR66864__46__1. Rhea 23073, 23072; KEGG R00345; MetaNetX MNXR103096.

Genes: G_CUR68061__46__1, G_CUR65004__46__1, G_CUR68850__46__1, G_CUR66530__46__1, G_CUR64994__46__1, G_CUR67528__46__1, G_CUR67376__46__1, G_CUR67669__46__1, G_CUR68568__46__1, G_CUR64776__46__1, G_CUR66864__46__1, G_CUR70400__46__1